1075106.4 (emmamglass/ProbioticsAndWomensHealth): Glyoxylate and dicarboxylate metabolism
Organism: Bifidobacterium animalis subsp. lactis BLC1
4 reactions and 7 genes.
The model file names no subsystems; reactions are grouped by the subsystem or pathway that their identifiers have in BiGG, VMH, KEGG or MetaCyc, so a group may be only a fragment of its pathway.
Gene identifiers with a prefix, such as tbh:Tbon_13540, appear to be sequence matches in KEGG and can belong to other species.

- 10-Formyltetrahydrofolate + H2O ⇌ Formate + Tetrahydrofolate + H+ in the cytosol. Formyltetrahydrofolate Hydrolase (EC 3.5.1.10), encoded by tbh:Tbon_13540.
- Glycine + NAD + Tetrahydrofolate ⇌ 5-10-Methylenetetrahydrofolate + NADH + CO2 + NH3 in the cytosol. Aminomethyltransferase (EC 1.4.4.2, 1.8.1.4, 2.1.2.10), encoded by bla:BLA_1228 or bla:BLA_0570.
- Oxalyl-CoA + H+ → Formyl-CoA + CO2 in the cytosol. Oxalyl-Coa Carboxy-Lyase (Formyl-Coa-Forming) (EC 4.1.1.8), encoded by bla:BLA_0650.
- 2-Phosphoglycolate + H2O → Phosphate + Glycolate in the cytosol. Phosphoglycolate Phosphatase, Glyoxysomal (EC 3.1.3.18), encoded by blw:W7Y_0805 or cgy:CGLY_10085 or scl:sce8898.